One subsystem of AGORA2 Pseudomonas aeruginosa SJTD 1, a genome-scale metabolic model of Pseudomonas aeruginosa SJTD 1, version 2.01: 3 reactions and 5 genes.
Reactions are grouped by the subsystem they have in other AGORA2 strains.

1. 2-dehydro-3-deoxy-6-phosphogalactonate aldolase, EC 4.1.2.21
   2-Dehydro-3-deoxy-D-galactonate 6-phosphate <=> Glyceraldehyde 3-phosphate + Pyruvate  (cytoplasm)
   Genes: A214_RS01835 or WP_017148718.1

2. UTP-Glucose-1-Phosphate Uridylyltransferase, EC 2.7.7.9
   D-Glucose 1-phosphate + H+ + UTP <=> Diphosphate + UDPglucose  (cytoplasm)
   Genes: WP_003088639.1 or A214_RS18390

3. UDPglucose 4-Epimerase, EC 5.1.3.2
   UDPglucose <=> UDP-D-galactose(2-)  (cytoplasm)
   Genes: A214_RS00375

Subsystem: Galactose metabolism